One subsystem of 2_gapfilling_blastp (AuReMe/MeneVal), a genome-scale metabolic model of an organism or community that the file does not name: 8 reactions and 8 genes.

1. Enterobactin synthetase component E
   ATP + 2,3-dihydroxybenzoate + H+ -> (2,3-dihydroxybenzoyl)adenylate + diphosphate  (cytosol)
   Genes: (c0681) or (c0673) or (c0668) or (c0682) or (c2433)

2. Enterobactin synthetase component E
   (2,3-dihydroxybenzoyl)adenylate + a holo-[EntB aryl-carrier protein] -> a 2,3-dihydroxybenzoyl-[EntB aryl-carrier protein] + AMP + H+  (cytosol)
   Genes: (c0682) or (c0668) or (c0673) or (c0681) or (c2433)

3. Enterobactin synthetase component E
   a 2,3-dihydroxybenzoyl-[EntB aryl-carrier protein] + a seryl-[EntF L-seryl-carrier protein] -> a holo-[EntB aryl-carrier protein] + an N-(2,3-dihydroxybenzoyl)-seryl-[EntF L-seryl-carrier protein] + H+  (cytosol)
   Genes: (c0673) or (c0668) or (c0681) or (c0682) or (c2433)

4. Enterobactin synthetase component E
   3 an N-(2,3-dihydroxybenzoyl)-seryl-[EntF L-seryl-carrier protein] -> enterobactin + 3 a holo-[EntF L-seryl-carrier protein]  (cytosol)
   Genes: (c0681) or (c0673) or (c0682) or (c0668) or (c2433)

5. Enterobactin synthetase component E
   (L-seryl)adenylate + a holo-[EntF L-seryl-carrier protein] -> a seryl-[EntF L-seryl-carrier protein] + AMP + H+  (cytosol)
   Genes: (c0682) or (c0673) or (c0681) or (c0668) or (c2433)

6. 4'-phosphopantetheinyl transferase entD
   an apo-[EntB aryl-carrier protein] + coenzyme A -> a holo-[EntB aryl-carrier protein] + adenosine 3',5'-bisphosphate + H+  (cytosol)
   Genes: (c3087) or (c0668) or (c4268) or (c4635)

7. Enterobactin synthetase component E
   L-serine + ATP + H+ -> (L-seryl)adenylate + diphosphate  (cytosol)
   Genes: (c0681) or (c0673) or (c0668) or (c0682) or (c2433)

8. 4'-phosphopantetheinyl transferase entD
   an apo-[EntF L-seryl-carrier protein] + coenzyme A -> a holo-[EntF L-seryl-carrier protein] + adenosine 3',5'-bisphosphate + H+  (cytosol)
   Genes: (c4268) or (c3087) or (c0668) or (c4635)

Genes: c0681, c0673, c0668, c0682, c2433, c3087, c4268, c4635

Subsystem: enterobactin biosynthesis